# Cardiolipin Biosynthesis CL(i-13:0/14:0/18:2(9Z,11Z)/25:0) (SMP0231382, PW233125)

Organism: Homo sapiens
Category: Metabolite Pathway / Metabolic

## Description
Cardiolipin (CL) is an important component of the inner mitochondrial membrane where it constitutes about 20% of the total lipid composition. It is essential for the optimal function of numerous enzymes that are involved in mitochondrial energy metabolism (Wikipedia). Cardiolipin biosynthesis occurs mainly in the mitochondria, but there also exists an alternative synthesis route for CDP-diacylglycerol that takes place in the endoplasmic reticulum. This second route may supplement this pathway. All membrane-localized enzymes are coloured dark green in the image. First, dihydroxyacetone phosphate (or glycerone phosphate) from glycolysis is used by the cytosolic enzyme glycerol-3-phosphate dehydrogenase [NAD(+)] to synthesize sn-glycerol 3-phosphate. Second, the mitochondrial outer membrane enzyme glycerol-3-phosphate acyltransferase esterifies an acyl-group to the sn-1 position of sn-glycerol 3-phosphate to form 1-acyl-sn-glycerol 3-phosphate (lysophosphatidic acid or LPA). Third, the enzyme 1-acyl-sn-glycerol-3-phosphate acyltransferase converts LPA into phosphatidic acid (PA or 1,2-diacyl-sn-glycerol 3-phosphate) by esterifying an acyl-group to the sn-2 position of the glycerol backbone. PA is then transferred to the inner mitochondrial membrane to continue cardiolipin synthesis. Fourth, magnesium-dependent phosphatidate cytidylyltransferase catalyzes the conversion of PA into CDP-diacylglycerol. Fifth, CDP-diacylglycerol--glycerol-3-phosphate 3-phosphatidyltransferase synthesizes phosphatidylglycerophosphate (PGP). Sixth, phosphatidylglycerophosphatase and protein-tyrosine phosphatase dephosphorylates PGP to form phosphatidylglycerol (PG). Last, cardiolipin synthase catalyzes the synthesis of cardiolipin by transferring a phosphatidyl group from a second CDP-diacylglycerol to PG. It requires a divalent metal cation cofactor.

## Proteins
Glycerol-3-phosphate dehydrogenase [NAD(+)], cytoplasmic (GPD1, P21695); 1-Acyl-sn-glycerol-3-phosphate acyltransferase epsilon (AGPAT5, Q9NUQ2); Phosphatidate cytidylyltransferase 2 (CDS2, O95674); CDP-diacylglycerol--glycerol-3-phosphate 3-phosphatidyltransferase, mitochondrial (PGS1, Q32NB8); Phosphatidylglycerophosphatase and protein-tyrosine phosphatase 1 (PTPMT1, Q8WUK0); Cardiolipin synthase (CRLS1, Q9UJA2); Glycerol-3-phosphate acyltransferase

## Genes in the diagram
GPAM

## Metabolites
Coenzyme A; Cytidine monophosphate; Cytidine triphosphate; Dihydroxyacetone phosphate; Glycerol 3-phosphate; Hydrogen Ion; Isotridecanoyl-CoA; LysoPA(i-13:0/0:0); NAD; NADH; PG(16:0/16:0); Phosphate; Pyrophosphate; Tetradecanoyl-CoA ; Water

## Reactions among these elements
1. Dihydroxyacetone phosphate + NADH => Glycerol 3-phosphate + NAD; catalyst: Glycerol-3-phosphate dehydrogenase [NAD(+)], cytoplasmic (GPD1)
2. Isotridecanoyl-CoA + Glycerol 3-phosphate => Coenzyme A + LysoPA(i-13:0/0:0); catalyst: Glycerol-3-phosphate acyltransferase (GPAM)

## References
PMID 16678169, PMID 21173190, PMID 22409430, PMID 16460752, PMID 24549054, PMID 7772607, PMID 14702039, PMID 17974005